One subsystem of bin6_SPAdes_re-assembly_contigs.fa_assembly.RAST.mdl (vicru93/Community-scale-metabolic-modelling-in-AD), a genome-scale metabolic model of an organism or community that the file does not name: 33 reactions and 30 genes.
The model file names no subsystems; reactions are grouped by the subsystem or pathway that their identifiers have in BiGG, VMH, KEGG or MetaCyc, so a group may be only a fragment of its pathway.

1. (3R)-3-Hydroxybutanoyl-[acyl-carrier-protein] hydro-lyase, EC 4.2.1.58, 4.2.1.59, 2.3.1.86, 2.3.1.85, 4.2.1.61
   (R)-3-Hydroxyoctanoyl-[acyl-carrier protein] <=> H2O + (2E)-Octenoyl-[acp]  (cytosol)
   Genes: bin6_SPAdes_re-assembly_contigs.fa_assembly.RAST.CDS.1656 and bin6_SPAdes_re-assembly_contigs.fa_assembly.RAST.CDS.1656_mRNA

2. Octanoyl-[acyl-carrier protein]:malonyl-CoA C-acyltransferase(decarboxylating, oxoacyl- and enoyl-reducing), EC 2.3.1.86, 1.3.1.9
   NADH + H+ + (2E)-Octenoyl-[acp] => NAD + Octanoyl-ACP  (cytosol)

3. Octanoyl-[acyl-carrier protein]:malonyl-[acyl-carrier-protein] C-acyltransferase (decarboxylating), EC 2.3.1.41, 2.3.1.86, 2.3.1.85, 2.3.1.179, 2.3.1.180
   Octanoyl-ACP + Malonyl-acyl-carrierprotein- => CO2 + 3-oxodecanoyl-acp + ACP  (cytosol)
   Genes: (bin6_SPAdes_re-assembly_contigs.fa_assembly.RAST.CDS.1032 and bin6_SPAdes_re-assembly_contigs.fa_assembly.RAST.CDS.1032_mRNA and bin6_SPAdes_re-assembly_contigs.fa_assembly.RAST.CDS.134 and bin6_SPAdes_re-assembly_contigs.fa_assembly.RAST.CDS.134_mRNA) or (bin6_SPAdes_re-assembly_contigs.fa_assembly.RAST.CDS.2217 and bin6_SPAdes_re-assembly_contigs.fa_assembly.RAST.CDS.1028 and bin6_SPAdes_re-assembly_contigs.fa_assembly.RAST.CDS.2217_mRNA and bin6_SPAdes_re-assembly_contigs.fa_assembly.RAST.CDS.1028_mRNA)

4. (3R)-3-Hydroxydecanoyl-[acyl-carrier-protein]:NADP+ oxidoreductase, EC 2.3.1.85, 2.3.1.86, 1.1.1.100
   NADP + (R)-3-Hydroxydecanoyl-[acyl-carrier protein] <=> NADPH + H+ + 3-oxodecanoyl-acp  (cytosol)
   Genes: bin6_SPAdes_re-assembly_contigs.fa_assembly.RAST.CDS.1030

5. [Acyl-carrier-protein] acetyltransferase
   CoA + H+ + hexadecanoyl-acp <=> Palmitoyl-CoA + ACP  (cytosol)
   Genes: bin6_SPAdes_re-assembly_contigs.fa_assembly.RAST.CDS.1031_mRNA and bin6_SPAdes_re-assembly_contigs.fa_assembly.RAST.CDS.1031

6. Malonyl-CoA:[acyl-carrier-protein] S-malonyltransferase, EC 2.3.1.85, 2.3.1.86, 2.3.1.39
   H+ + Malonyl-CoA + ACP <=> CoA + Malonyl-acyl-carrierprotein-  (cytosol)
   Genes: bin6_SPAdes_re-assembly_contigs.fa_assembly.RAST.CDS.1031_mRNA and bin6_SPAdes_re-assembly_contigs.fa_assembly.RAST.CDS.1029_mRNA and bin6_SPAdes_re-assembly_contigs.fa_assembly.RAST.CDS.1031 and bin6_SPAdes_re-assembly_contigs.fa_assembly.RAST.CDS.1029

7. butyryl-[acyl-carrier protein]:malonyl-[acyl-carrier-protein] C-acyltransferase (decarboxylating), EC 2.3.1.41, 2.3.1.86, 2.3.1.85, 2.3.1.179, 2.3.1.180
   Butyryl-ACP + Malonyl-acyl-carrierprotein- => CO2 + 3-Oxohexanoyl-[acp] + ACP  (cytosol)
   Genes: (bin6_SPAdes_re-assembly_contigs.fa_assembly.RAST.CDS.1032 and bin6_SPAdes_re-assembly_contigs.fa_assembly.RAST.CDS.1032_mRNA and bin6_SPAdes_re-assembly_contigs.fa_assembly.RAST.CDS.134 and bin6_SPAdes_re-assembly_contigs.fa_assembly.RAST.CDS.134_mRNA) or (bin6_SPAdes_re-assembly_contigs.fa_assembly.RAST.CDS.2217 and bin6_SPAdes_re-assembly_contigs.fa_assembly.RAST.CDS.1028 and bin6_SPAdes_re-assembly_contigs.fa_assembly.RAST.CDS.2217_mRNA and bin6_SPAdes_re-assembly_contigs.fa_assembly.RAST.CDS.1028_mRNA)

8. (3R)-3-Hydroxyhexanoyl-[acyl-carrier-protein]:NADP+ oxidoreductase, EC 2.3.1.85, 2.3.1.86, 1.1.1.100
   NADP + D-3-Hydroxyhexanoyl-[acp] <=> NADPH + 3-Oxohexanoyl-[acp]  (cytosol)
   Genes: bin6_SPAdes_re-assembly_contigs.fa_assembly.RAST.CDS.1030

9. acetyl-CoA:[acyl-carrier-protein] S-acetyltransferase, EC 2.3.1.38, 2.3.1.86, 2.3.1.85, 2.3.1.179, 2.3.1.180
   Acetyl-CoA + ACP <=> CoA + Acetyl-ACP  (cytosol)
   Genes: bin6_SPAdes_re-assembly_contigs.fa_assembly.RAST.CDS.1029_mRNA and bin6_SPAdes_re-assembly_contigs.fa_assembly.RAST.CDS.1029

10. Acyl-[acyl-carrier-protein]:malonyl-[acyl-carrier-protein] C-acyltransferase (decarboxylating), EC 2.3.1.41, 2.3.1.86, 2.3.1.85, 2.3.1.179, 2.3.1.180
   Malonyl-acyl-carrierprotein- + Acetyl-ACP => CO2 + Acetoacetyl-ACP + ACP  (cytosol)
   Genes: (bin6_SPAdes_re-assembly_contigs.fa_assembly.RAST.CDS.1032 and bin6_SPAdes_re-assembly_contigs.fa_assembly.RAST.CDS.1032_mRNA and bin6_SPAdes_re-assembly_contigs.fa_assembly.RAST.CDS.134 and bin6_SPAdes_re-assembly_contigs.fa_assembly.RAST.CDS.134_mRNA) or (bin6_SPAdes_re-assembly_contigs.fa_assembly.RAST.CDS.2217 and bin6_SPAdes_re-assembly_contigs.fa_assembly.RAST.CDS.1028 and bin6_SPAdes_re-assembly_contigs.fa_assembly.RAST.CDS.2217_mRNA and bin6_SPAdes_re-assembly_contigs.fa_assembly.RAST.CDS.1028_mRNA)

11. (3R)-3-Hydroxybutanoyl-[acyl-carrier protein]:NADP+ oxidoreductase, EC 2.3.1.85, 2.3.1.86, 1.1.1.100
   NADP + (R)-3-Hydroxybutanoyl-[acyl-carrier protein] <=> NADPH + Acetoacetyl-ACP  (cytosol)
   Genes: bin6_SPAdes_re-assembly_contigs.fa_assembly.RAST.CDS.1030

12. hexanoyl-[acyl-carrier protein]:malonyl-[acyl-carrier-protein] C-acyltransferase (decarboxylating), EC 2.3.1.41, 2.3.1.86, 2.3.1.85, 2.3.1.179, 2.3.1.180
   H+ + Hexanoyl-ACP + Malonyl-acyl-carrierprotein- => CO2 + 3-oxooctanoyl-acp + ACP  (cytosol)
   Genes: (bin6_SPAdes_re-assembly_contigs.fa_assembly.RAST.CDS.1032 and bin6_SPAdes_re-assembly_contigs.fa_assembly.RAST.CDS.1032_mRNA and bin6_SPAdes_re-assembly_contigs.fa_assembly.RAST.CDS.134 and bin6_SPAdes_re-assembly_contigs.fa_assembly.RAST.CDS.134_mRNA) or (bin6_SPAdes_re-assembly_contigs.fa_assembly.RAST.CDS.2217 and bin6_SPAdes_re-assembly_contigs.fa_assembly.RAST.CDS.1028 and bin6_SPAdes_re-assembly_contigs.fa_assembly.RAST.CDS.2217_mRNA and bin6_SPAdes_re-assembly_contigs.fa_assembly.RAST.CDS.1028_mRNA)

13. (3R)-3-Hydroxyoctanoyl-[acyl-carrier-protein]:NADP+ oxidoreductase, EC 2.3.1.85, 2.3.1.86, 1.1.1.100
   NADP + (R)-3-Hydroxyoctanoyl-[acyl-carrier protein] <=> NADPH + H+ + 3-oxooctanoyl-acp  (cytosol)
   Genes: bin6_SPAdes_re-assembly_contigs.fa_assembly.RAST.CDS.1030

14. FabH, EC 2.3.1.180
   Acetyl-CoA + Malonyl-acyl-carrierprotein- => CoA + CO2 + Acetoacetyl-ACP  (cytosol)
   Genes: bin6_SPAdes_re-assembly_contigs.fa_assembly.RAST.CDS.1032 and bin6_SPAdes_re-assembly_contigs.fa_assembly.RAST.CDS.134

15. Decanoyl-[acyl-carrier protein]:malonyl-[acyl-carrier-protein] C-acyltransferase (decarboxylating), EC 2.3.1.41, 2.3.1.86, 2.3.1.85, 2.3.1.179, 2.3.1.180
   Decanoyl-ACP + Malonyl-acyl-carrierprotein- => CO2 + 3-oxododecanoyl-acp + ACP  (cytosol)
   Genes: (bin6_SPAdes_re-assembly_contigs.fa_assembly.RAST.CDS.1032 and bin6_SPAdes_re-assembly_contigs.fa_assembly.RAST.CDS.1032_mRNA and bin6_SPAdes_re-assembly_contigs.fa_assembly.RAST.CDS.134 and bin6_SPAdes_re-assembly_contigs.fa_assembly.RAST.CDS.134_mRNA) or (bin6_SPAdes_re-assembly_contigs.fa_assembly.RAST.CDS.2217 and bin6_SPAdes_re-assembly_contigs.fa_assembly.RAST.CDS.1028 and bin6_SPAdes_re-assembly_contigs.fa_assembly.RAST.CDS.2217_mRNA and bin6_SPAdes_re-assembly_contigs.fa_assembly.RAST.CDS.1028_mRNA)

16. (3R)-3-Hydroxydodecanoyl-[acyl-carrier-protein]:NADP+ oxidoreductase, EC 2.3.1.85, 2.3.1.86, 1.1.1.100
   NADP + D-3-Hydroxydodecanoyl-[acp] <=> NADPH + 3-oxododecanoyl-acp  (cytosol)
   Genes: bin6_SPAdes_re-assembly_contigs.fa_assembly.RAST.CDS.1030

17. dodecanoyl-[acyl-carrier-protein]:malonyl-[acyl-carrier-protein] C-acyltransferase (decarboxylating), EC 2.3.1.41, 2.3.1.86, 2.3.1.85, 2.3.1.179, 2.3.1.180
   Dodecanoyl-ACP + Malonyl-acyl-carrierprotein- => CO2 + 3-oxotetradecanoyl-acp + ACP  (cytosol)
   Genes: (bin6_SPAdes_re-assembly_contigs.fa_assembly.RAST.CDS.1032 and bin6_SPAdes_re-assembly_contigs.fa_assembly.RAST.CDS.1032_mRNA and bin6_SPAdes_re-assembly_contigs.fa_assembly.RAST.CDS.134 and bin6_SPAdes_re-assembly_contigs.fa_assembly.RAST.CDS.134_mRNA) or (bin6_SPAdes_re-assembly_contigs.fa_assembly.RAST.CDS.2217 and bin6_SPAdes_re-assembly_contigs.fa_assembly.RAST.CDS.1028 and bin6_SPAdes_re-assembly_contigs.fa_assembly.RAST.CDS.2217_mRNA and bin6_SPAdes_re-assembly_contigs.fa_assembly.RAST.CDS.1028_mRNA)

18. (3R)-3-Hydroxytetradecanoyl-[acyl-carrier-protein]:NADP+ oxidoreductase, EC 2.3.1.85, 2.3.1.86, 1.1.1.100
   NADP + HMA <=> NADPH + 3-oxotetradecanoyl-acp  (cytosol)
   Genes: bin6_SPAdes_re-assembly_contigs.fa_assembly.RAST.CDS.1030

19. Tetradecanoyl-[acyl-carrier protein]:malonyl-[acyl-carrier-protein] C-acyltransferase (decarboxylating), EC 2.3.1.41, 2.3.1.86, 2.3.1.85, 2.3.1.179, 2.3.1.180
   Myristoyl-ACP + Malonyl-acyl-carrierprotein- => CO2 + 3-oxohexadecanoyl-acp + ACP  (cytosol)
   Genes: (bin6_SPAdes_re-assembly_contigs.fa_assembly.RAST.CDS.1032 and bin6_SPAdes_re-assembly_contigs.fa_assembly.RAST.CDS.1032_mRNA and bin6_SPAdes_re-assembly_contigs.fa_assembly.RAST.CDS.134 and bin6_SPAdes_re-assembly_contigs.fa_assembly.RAST.CDS.134_mRNA) or (bin6_SPAdes_re-assembly_contigs.fa_assembly.RAST.CDS.2217 and bin6_SPAdes_re-assembly_contigs.fa_assembly.RAST.CDS.1028 and bin6_SPAdes_re-assembly_contigs.fa_assembly.RAST.CDS.2217_mRNA and bin6_SPAdes_re-assembly_contigs.fa_assembly.RAST.CDS.1028_mRNA)

20. (3R)-3-Hydroxypalmitoyl-[acyl-carrier-protein]:NADP+ oxidoreductase, EC 2.3.1.85, 2.3.1.86, 1.1.1.100
   NADP + R-3-hydroxypalmitoyl-acyl-carrierprotein- <=> NADPH + 3-oxohexadecanoyl-acp  (cytosol)
   Genes: bin6_SPAdes_re-assembly_contigs.fa_assembly.RAST.CDS.1030

21. biotin-carboxyl-carrier-protein:carbon-dioxide ligase (ADP-forming), EC 6.3.4.14
   ATP + H2CO3 + Holo-[carboxylase] => ADP + Phosphate + H+ + Carboxybiotin-carboxyl-carrier protein  (cytosol)
   Genes: bin6_SPAdes_re-assembly_contigs.fa_assembly.RAST.CDS.512_mRNA and bin6_SPAdes_re-assembly_contigs.fa_assembly.RAST.CDS.247 and bin6_SPAdes_re-assembly_contigs.fa_assembly.RAST.CDS.513 and bin6_SPAdes_re-assembly_contigs.fa_assembly.RAST.CDS.513_mRNA and bin6_SPAdes_re-assembly_contigs.fa_assembly.RAST.CDS.512

22. (3R)-3-Hydroxybutanoyl-[acyl-carrier-protein] hydro-lyase, EC 4.2.1.58
   (R)-3-Hydroxybutanoyl-[acyl-carrier protein] <=> H2O + But-2-enoyl-[acyl-carrier protein]  (cytosol)
   Genes: bin6_SPAdes_re-assembly_contigs.fa_assembly.RAST.CDS.1656 and bin6_SPAdes_re-assembly_contigs.fa_assembly.RAST.CDS.1656_mRNA

23. Butyryl-[acyl-carrier protein]:malonyl-CoA C-acyltransferase(decarboxylating, oxoacyl- and enoyl-reducing), EC 2.3.1.86, 1.3.1.9
   NADH + 2 H+ + But-2-enoyl-[acyl-carrier protein] => NAD + Butyryl-ACP  (cytosol)

24. (3R)-3-Hydroxypalmitoyl-[acyl-carrier-protein] hydro-lyase, EC 2.3.1.85, 2.3.1.86, 4.2.1.61, 4.2.1.59
   HMA <=> H2O + (2E)-Tetradecenoyl-[acp]  (cytosol)
   Genes: bin6_SPAdes_re-assembly_contigs.fa_assembly.RAST.CDS.1656 and bin6_SPAdes_re-assembly_contigs.fa_assembly.RAST.CDS.1656_mRNA

25. (3R)-3-Hydroxybutanoyl-[acyl-carrier-protein] hydro-lyase, EC 2.3.1.85, 2.3.1.86, 4.2.1.58, 4.2.1.59
   D-3-Hydroxyhexanoyl-[acp] <=> H2O + (2E)-Hexenoyl-[acp]  (cytosol)
   Genes: bin6_SPAdes_re-assembly_contigs.fa_assembly.RAST.CDS.1656 and bin6_SPAdes_re-assembly_contigs.fa_assembly.RAST.CDS.1656_mRNA

26. Hexanoyl-[acyl-carrier protein]:oxoacyl- and enoyl-reducing and thioester-hydrolysing), EC 2.3.1.85, 1.3.1.10, 1.3.1.39
   NADPH + H+ + (2E)-Hexenoyl-[acp] => NADP + Hexanoyl-ACP  (cytosol)

27. Palmitate:CoA ligase (AMP-forming), EC 6.2.1.3
   ATP + CoA + Palmitate => PPi + AMP + H+ + Palmitoyl-CoA  (cytosol)
   Genes: bin6_SPAdes_re-assembly_contigs.fa_assembly.RAST.CDS.811_mRNA and bin6_SPAdes_re-assembly_contigs.fa_assembly.RAST.CDS.1731_mRNA and bin6_SPAdes_re-assembly_contigs.fa_assembly.RAST.CDS.1650 and bin6_SPAdes_re-assembly_contigs.fa_assembly.RAST.CDS.1650_mRNA and bin6_SPAdes_re-assembly_contigs.fa_assembly.RAST.CDS.1731 and bin6_SPAdes_re-assembly_contigs.fa_assembly.RAST.CDS.811

28. (3R)-3-Hydroxybutanoyl-[acyl-carrier-protein] hydro-lyase, EC 4.2.1.58, 4.2.1.59, 2.3.1.86, 2.3.1.85, 4.2.1.61, 4.2.1.60
   D-3-Hydroxydodecanoyl-[acp] <=> H2O + (2E)-Dodecenoyl-[acp]  (cytosol)
   Genes: bin6_SPAdes_re-assembly_contigs.fa_assembly.RAST.CDS.1656 and bin6_SPAdes_re-assembly_contigs.fa_assembly.RAST.CDS.1656_mRNA

29. Dodecanoyl-[acyl-carrier protein]:malonyl-CoA C-acyltransferase(decarboxylating, oxoacyl- and enoyl-reducing), EC 2.3.1.86, 1.3.1.9
   NADH + 2 H+ + (2E)-Dodecenoyl-[acp] => NAD + Dodecanoyl-ACP  (cytosol)

30. Acetyl-CoA:carbon-dioxide ligase (ADP-forming), EC 6.4.1.2
   ATP + Acetyl-CoA + H2CO3 => ADP + Phosphate + H+ + Malonyl-CoA  (cytosol)
   Genes: (bin6_SPAdes_re-assembly_contigs.fa_assembly.RAST.CDS.1913_mRNA and bin6_SPAdes_re-assembly_contigs.fa_assembly.RAST.CDS.1913) or (bin6_SPAdes_re-assembly_contigs.fa_assembly.RAST.CDS.1556 and bin6_SPAdes_re-assembly_contigs.fa_assembly.RAST.CDS.1556_mRNA)

31. (3R)-3-Hydroxypalmitoyl-[acyl-carrier-protein] hydro-lyase, EC 2.3.1.85, 2.3.1.86, 4.2.1.61
   R-3-hydroxypalmitoyl-acyl-carrierprotein- <=> H2O + (2E)-Hexadecenoyl-[acp]  (cytosol)
   Genes: bin6_SPAdes_re-assembly_contigs.fa_assembly.RAST.CDS.1656 and bin6_SPAdes_re-assembly_contigs.fa_assembly.RAST.CDS.1656_mRNA

32. (3R)-3-Hydroxybutanoyl-[acyl-carrier-protein] hydro-lyase, EC 4.2.1.58, 2.3.1.86, 2.3.1.85, 4.2.1.61, 4.2.1.60
   (R)-3-Hydroxydecanoyl-[acyl-carrier protein] <=> H2O + H+ + (2E)-Decenoyl-[acp]  (cytosol)
   Genes: bin6_SPAdes_re-assembly_contigs.fa_assembly.RAST.CDS.1656 and bin6_SPAdes_re-assembly_contigs.fa_assembly.RAST.CDS.1656_mRNA

33. Decanoyl-[acyl-carrier protein]:malonyl-CoA C-acyltransferase(decarboxylating, oxoacyl- and enoyl-reducing), EC 2.3.1.86, 1.3.1.9
   NADH + 2 H+ + (2E)-Decenoyl-[acp] => NAD + Decanoyl-ACP  (cytosol)

Genes: bin6_SPAdes_re-assembly_contigs.fa_assembly.RAST.CDS.1656, bin6_SPAdes_re-assembly_contigs.fa_assembly.RAST.CDS.1656_mRNA, bin6_SPAdes_re-assembly_contigs.fa_assembly.RAST.CDS.1032, bin6_SPAdes_re-assembly_contigs.fa_assembly.RAST.CDS.1032_mRNA, bin6_SPAdes_re-assembly_contigs.fa_assembly.RAST.CDS.134, bin6_SPAdes_re-assembly_contigs.fa_assembly.RAST.CDS.134_mRNA, bin6_SPAdes_re-assembly_contigs.fa_assembly.RAST.CDS.2217, bin6_SPAdes_re-assembly_contigs.fa_assembly.RAST.CDS.1028, bin6_SPAdes_re-assembly_contigs.fa_assembly.RAST.CDS.2217_mRNA, bin6_SPAdes_re-assembly_contigs.fa_assembly.RAST.CDS.1028_mRNA, bin6_SPAdes_re-assembly_contigs.fa_assembly.RAST.CDS.512_mRNA, bin6_SPAdes_re-assembly_contigs.fa_assembly.RAST.CDS.247, bin6_SPAdes_re-assembly_contigs.fa_assembly.RAST.CDS.513, bin6_SPAdes_re-assembly_contigs.fa_assembly.RAST.CDS.513_mRNA, bin6_SPAdes_re-assembly_contigs.fa_assembly.RAST.CDS.512, bin6_SPAdes_re-assembly_contigs.fa_assembly.RAST.CDS.1031_mRNA, bin6_SPAdes_re-assembly_contigs.fa_assembly.RAST.CDS.1031, bin6_SPAdes_re-assembly_contigs.fa_assembly.RAST.CDS.1030, bin6_SPAdes_re-assembly_contigs.fa_assembly.RAST.CDS.1029_mRNA, bin6_SPAdes_re-assembly_contigs.fa_assembly.RAST.CDS.1029, bin6_SPAdes_re-assembly_contigs.fa_assembly.RAST.CDS.811_mRNA, bin6_SPAdes_re-assembly_contigs.fa_assembly.RAST.CDS.1731_mRNA, bin6_SPAdes_re-assembly_contigs.fa_assembly.RAST.CDS.1650, bin6_SPAdes_re-assembly_contigs.fa_assembly.RAST.CDS.1650_mRNA, bin6_SPAdes_re-assembly_contigs.fa_assembly.RAST.CDS.1731, bin6_SPAdes_re-assembly_contigs.fa_assembly.RAST.CDS.811, bin6_SPAdes_re-assembly_contigs.fa_assembly.RAST.CDS.1913_mRNA, bin6_SPAdes_re-assembly_contigs.fa_assembly.RAST.CDS.1913, bin6_SPAdes_re-assembly_contigs.fa_assembly.RAST.CDS.1556, bin6_SPAdes_re-assembly_contigs.fa_assembly.RAST.CDS.1556_mRNA

Subsystem: Fatty acid biosynthesis